Pathway: Carbon metabolism - Haemophilus pittmaniae
KEGG pathway hpit01200
Organism: Haemophilus pittmaniae (Prokaryotes > Bacteria > other Gammaproteobacteria > Haemophilus)
Projected from a reference pathway through KEGG orthologs, so not all of it need apply to this organism.
Class: Pathway map

## Pentose phosphate pathway (Pentose phosphate cycle) (module M00004, complete in this genome)
(1) beta-D-Glucose 6-phosphate => D-Glucono-1,5-lactone 6-phosphate. beta-D-Glucose 6-phosphate + NADP+ <=> D-Glucono-1,5-lactone 6-phosphate + NADPH + H+ (R02736, EC 1.1.1.363, 1.1.1.49). Catalysed by glucose-6-phosphate 1-dehydrogenase: zwf (NCTC13334_00771). Alternatively: beta-D-Glucose 6-phosphate + NAD+ <=> D-Glucono-1,5-lactone 6-phosphate + NADH + H+ (R10907, EC 1.1.1.363). Catalysed by glucose-6-phosphate 1-dehydrogenase: zwf.
(2) D-Glucono-1,5-lactone 6-phosphate => 6-Phospho-D-gluconate. D-Glucono-1,5-lactone 6-phosphate + H2O <=> 6-Phospho-D-gluconate (R02035, EC 3.1.1.31). Catalysed by 6-phosphogluconolactonase: pgl (NCTC13334_00770).
(3) 6-Phospho-D-gluconate => D-Ribulose 5-phosphate. 6-Phospho-D-gluconate + NADP+ <=> D-Ribulose 5-phosphate + CO2 + NADPH + H+ (R01528, EC 1.1.1.44). Catalysed by 6-phosphogluconate dehydrogenase: gnd (NCTC13334_00762). Alternatively: 6-Phospho-D-gluconate + NAD+ <=> D-Ribulose 5-phosphate + CO2 + NADH + H+ (R10221, EC 1.1.1.343). Catalysed by 6-phosphogluconate dehydrogenase: gnd.
(4) D-Ribulose 5-phosphate <=> D-Xylulose 5-phosphate (R01529, EC 5.1.3.1). Catalysed by ribulose-phosphate 3-epimerase: rpe (NCTC13334_00757).
(5) From the product of step 3: D-Ribulose 5-phosphate <=> D-Ribose 5-phosphate. D-Ribose 5-phosphate <=> D-Ribulose 5-phosphate (R01056, EC 5.3.1.6). Catalysed by ribose 5-phosphate isomerase A: rpiA (NCTC13334_00319).
(6) D-Ribose 5-phosphate + D-Xylulose 5-phosphate <=> Sedoheptulose 7-phosphate + D-Glyceraldehyde 3-phosphate. Sedoheptulose 7-phosphate + D-Glyceraldehyde 3-phosphate <=> D-Ribose 5-phosphate + D-Xylulose 5-phosphate (R01641, EC 2.2.1.1). Catalysed by transketolase: tktA (NCTC13334_00201).
(7) Sedoheptulose 7-phosphate + D-Glyceraldehyde 3-phosphate <=> D-Erythrose 4-phosphate + D-Fructose 6-phosphate (R08575, EC 2.2.1.2). Catalysed by transaldolase: talB (NCTC13334_00736).
(8) D-Erythrose 4-phosphate + D-Xylulose 5-phosphate <=> D-Fructose 6-phosphate + D-Glyceraldehyde 3-phosphate. D-Fructose 6-phosphate + D-Glyceraldehyde 3-phosphate <=> D-Erythrose 4-phosphate + D-Xylulose 5-phosphate (R01067, EC 2.2.1.1). Catalysed by transketolase: tktA.
(9) D-Fructose 6-phosphate <=> alpha-D-Glucose 6-phosphate. alpha-D-Glucose 6-phosphate <=> D-Fructose 6-phosphate (R13199, EC 5.3.1.9). Catalysed by glucose-6-phosphate isomerase: pgi (NCTC13334_01263).
(10) alpha-D-Glucose 6-phosphate <=> beta-D-Glucose 6-phosphate (R02739, EC 5.3.1.9). Catalysed by glucose-6-phosphate isomerase: pgi.

## Glycolysis, core module involving three-carbon compounds (module M00002, complete in this genome)
(1) Glycerone phosphate <=> D-Glyceraldehyde 3-phosphate. D-Glyceraldehyde 3-phosphate <=> Glycerone phosphate (R01015, EC 5.3.1.1). Catalysed by triosephosphate isomerase (TIM): tpiA (NCTC13334_00339).
(2) D-Glyceraldehyde 3-phosphate <=> 3-Phospho-D-glyceroyl phosphate. D-Glyceraldehyde 3-phosphate + Orthophosphate + NAD+ <=> 3-Phospho-D-glyceroyl phosphate + NADH + H+ (R01061, EC 1.2.1.12). Catalysed by glyceraldehyde 3-phosphate dehydrogenase (phosphorylating): gapA (NCTC13334_02048).
(3) 3-Phospho-D-glyceroyl phosphate <=> 3-Phospho-D-glycerate. ATP + 3-Phospho-D-glycerate <=> ADP + 3-Phospho-D-glyceroyl phosphate (R01512, EC 2.7.2.3). Catalysed by phosphoglycerate kinase: pgk (NCTC13334_00869).
(4) 3-Phospho-D-glycerate <=> 2-Phospho-D-glycerate. 2-Phospho-D-glycerate <=> 3-Phospho-D-glycerate (R01518, EC 5.4.2.11). Catalysed by 2,3-bisphosphoglycerate-dependent phosphoglycerate mutase: gpmA_1 (NCTC13334_00428).
(5) 2-Phospho-D-glycerate <=> Phosphoenolpyruvate. 2-Phospho-D-glycerate <=> Phosphoenolpyruvate + H2O (R00658, EC 4.2.1.11). Catalysed by enolase 1/2/3: eno (NCTC13334_00213).
(6) Phosphoenolpyruvate => Pyruvate. ATP + Pyruvate <=> ADP + Phosphoenolpyruvate (R00200, EC 2.7.1.40). Catalysed by pyruvate kinase: pykA (NCTC13334_01808).

## Serine biosynthesis, glycerate-3P => serine (module M00020, complete in this genome)
(1) 3-Phospho-D-glycerate => 3-Phosphonooxypyruvate. 3-Phospho-D-glycerate + NAD+ <=> 3-Phosphonooxypyruvate + NADH + H+ (R01513, EC 1.1.1.95). Catalysed by D-3-phosphoglycerate dehydrogenase / 2-oxoglutarate reductase: serA (NCTC13334_00318).
(2) 3-Phosphonooxypyruvate => O-Phospho-L-serine. O-Phospho-L-serine + 2-Oxoglutarate <=> 3-Phosphonooxypyruvate + L-Glutamate (R04173, EC 2.6.1.52). Catalysed by phosphoserine aminotransferase: serC (NCTC13334_01964).
(3) O-Phospho-L-serine => L-Serine. O-Phospho-L-serine + H2O <=> L-Serine + Orthophosphate (R00582, EC 3.1.3.3). Catalysed by phosphoserine phosphatase: serB (NCTC13334_00203).

## Citrate cycle, first carbon oxidation, oxaloacetate => 2-oxoglutarate (module M00010, complete in this genome)
(1) Oxaloacetate + Acetyl-CoA <=> Citrate. Citrate + CoA <=> Acetyl-CoA + H2O + Oxaloacetate (R00351, EC 2.3.3.1). Catalysed by citrate synthase: gltA (NCTC13334_01719).
(2) Citrate => Isocitrate. Citrate <=> cis-Aconitate + H2O (R01325, EC 4.2.1.3). Catalysed by aconitate hydratase 2 / 2-methylisocitrate dehydratase: acnB (NCTC13334_01721). Then: Isocitrate <=> cis-Aconitate + H2O (R01900, EC 4.2.1.3). Catalysed by aconitate hydratase 2 / 2-methylisocitrate dehydratase: acnB. Alternatively: Citrate <=> Isocitrate (R01324, EC 4.2.1.3). Catalysed by aconitate hydratase 2 / 2-methylisocitrate dehydratase: acnB.
(3) Isocitrate => 2-Oxoglutarate. Isocitrate + NADP+ <=> Oxalosuccinate + NADPH + H+ (R01899, EC 1.1.1.42). Catalysed by isocitrate dehydrogenase: icd (NCTC13334_01720). Then: Oxalosuccinate <=> 2-Oxoglutarate + CO2 (R00268, EC 1.1.1.42). Catalysed by isocitrate dehydrogenase: icd. Alternatively: Isocitrate + NADP+ <=> 2-Oxoglutarate + CO2 + NADPH + H+ (R00267, EC 1.1.1.42). Catalysed by isocitrate dehydrogenase: icd.

## Cysteine biosynthesis, serine => cysteine (module M00021, complete in this genome)
(1) L-Serine => O-Acetyl-L-serine. L-Serine + Acetyl-CoA <=> O-Acetyl-L-serine + CoA (R00586, EC 2.3.1.30). Catalysed by serine O-acetyltransferase: cysE (NCTC13334_00636).
(2) O-Acetyl-L-serine + Hydrogen sulfide => L-Cysteine. O-Acetyl-L-serine + Hydrogen sulfide <=> L-Cysteine + Acetate (R00897, EC 2.5.1.47). Catalysed by cysteine synthase: cysK (NCTC13334_00354).

## Phosphate acetyltransferase-acetate kinase pathway, acetyl-CoA => acetate (module M00579, complete in this genome)
(1) Acetyl-CoA <=> Acetyl phosphate. Acetyl-CoA + Orthophosphate <=> CoA + Acetyl phosphate (R00230, EC 2.3.1.8). Catalysed by phosphate acetyltransferase: pta (NCTC13334_01473).
(2) Acetyl phosphate <=> Acetate. ATP + Acetate <=> ADP + Acetyl phosphate (R00315, EC 2.7.2.1). Catalysed by acetate kinase: ackA (NCTC13334_01474).

## CAM (Crassulacean acid metabolism), dark (module M00168, complete in this genome)
(1) Phosphoenolpyruvate + CO2 => Oxaloacetate. Orthophosphate + Oxaloacetate <=> H2O + Phosphoenolpyruvate + CO2 (R00345, EC 4.1.1.31). Catalysed by phosphoenolpyruvate carboxylase: ppc (NCTC13334_01698).
(2) Oxaloacetate <=> (S)-Malate. (S)-Malate + NAD+ <=> Oxaloacetate + NADH + H+ (R00342, EC 1.1.1.37). Catalysed by malate dehydrogenase: mdh (NCTC13334_01550).

## Reductive pentose phosphate cycle (Calvin cycle) (module M00165, partly present)
(1) CO2 + D-Ribulose 1,5-bisphosphate => 3-Phospho-D-glycerate. Reaction R00024. No gene is listed for this step.
(2) 3-Phospho-D-glycerate <=> 3-Phospho-D-glyceroyl phosphate. Reaction R01512 (pgk), as in step 3 of module M00002.
(3) 3-Phospho-D-glyceroyl phosphate <=> D-Glyceraldehyde 3-phosphate. Reaction R01061 (gapA), as in step 2 of module M00002.
(4) D-Glyceraldehyde 3-phosphate <=> Glycerone phosphate. Reaction R01015 (tpiA), as in step 1 of module M00002.
(5) D-Glyceraldehyde 3-phosphate + Glycerone phosphate <=> D-Fructose 1,6-bisphosphate. D-Fructose 1,6-bisphosphate <=> Glycerone phosphate + D-Glyceraldehyde 3-phosphate (R01068, EC 4.1.2.13). Catalysed by fructose-bisphosphate aldolase, class II: fbaA (NCTC13334_00868).
(6) D-Fructose 1,6-bisphosphate => D-Fructose 6-phosphate. D-Fructose 1,6-bisphosphate + H2O <=> D-Fructose 6-phosphate + Orthophosphate (R00762, EC 3.1.3.11). Catalysed by fructose-1,6-bisphosphatase II: glpX (NCTC13334_00472); fructose-1,6-bisphosphatase I: fbp (NCTC13334_01154).
(7) D-Fructose 6-phosphate + D-Glyceraldehyde 3-phosphate <=> D-Erythrose 4-phosphate + D-Xylulose 5-phosphate. Reaction R01067 (tktA), as in step 8 of module M00004.
(8) D-Erythrose 4-phosphate + Glycerone phosphate => Sedoheptulose 1,7-bisphosphate. Sedoheptulose 1,7-bisphosphate <=> Glycerone phosphate + D-Erythrose 4-phosphate (R01829, EC 4.1.2.13). Catalysed by fructose-bisphosphate aldolase, class II: fbaA.
(9) From the product of step 7: D-Erythrose 4-phosphate + D-Fructose 6-phosphate <=> Sedoheptulose 7-phosphate + D-Glyceraldehyde 3-phosphate. Reaction R08575 (talB), as in step 7 of module M00004.
(10) From the product of step 8: Sedoheptulose 1,7-bisphosphate => Sedoheptulose 7-phosphate. Reaction R01845. No gene is listed for this step.
(11) Sedoheptulose 7-phosphate + D-Glyceraldehyde 3-phosphate <=> D-Ribose 5-phosphate + D-Xylulose 5-phosphate. Reaction R01641 (tktA), as in step 6 of module M00004.
(12) D-Ribose 5-phosphate <=> D-Ribulose 5-phosphate. Reaction R01056 (rpiA), as in step 5 of module M00004.
(13) From the product of step 11: D-Xylulose 5-phosphate <=> D-Ribulose 5-phosphate. Reaction R01529 (rpe), as in step 4 of module M00004.
(14) D-Ribulose 5-phosphate => D-Ribulose 1,5-bisphosphate. Reaction R01523. No gene is listed for this step.

## Citrate cycle (TCA cycle, Krebs cycle) (module M00009, partly present)
(1) Acetyl-CoA + Oxaloacetate <=> Citrate. Reaction R00351 (gltA), as in step 1 of module M00010.
(2) Citrate => Isocitrate. Reaction R01325 (acnB), as in step 2 of module M00010. Then: Reaction R01900 (acnB), as in step 2 of module M00010. Alternatively: Reaction R01324 (acnB), as in step 2 of module M00010.
(3) Isocitrate => 2-Oxoglutarate. Reaction R01899 (icd), as in step 3 of module M00010. Then: Reaction R00268 (icd), as in step 3 of module M00010. Alternatively: Reaction R00267 (icd), as in step 3 of module M00010.
(4) 2-Oxoglutarate + Enzyme N6-(lipoyl)lysine => [Dihydrolipoyllysine-residue succinyltransferase] S-succinyldihydrolipoyllysine. 2-Oxoglutarate + Thiamin diphosphate <=> 3-Carboxy-1-hydroxypropyl-ThPP + CO2 (R00621, EC 1.2.4.2). Catalysed by 2-oxoglutarate dehydrogenase E1 component: sucA (NCTC13334_01749). Then: 3-Carboxy-1-hydroxypropyl-ThPP + Enzyme N6-(lipoyl)lysine <=> [Dihydrolipoyllysine-residue succinyltransferase] S-succinyldihydrolipoyllysine + Thiamin diphosphate (R03316, EC 1.2.4.2). Catalysed by 2-oxoglutarate dehydrogenase E1 component: sucA. Alternatively: 2-Oxoglutarate + Enzyme N6-(lipoyl)lysine <=> [Dihydrolipoyllysine-residue succinyltransferase] S-succinyldihydrolipoyllysine + CO2 (R01700, EC 1.2.4.2). Catalysed by 2-oxoglutarate dehydrogenase E1 component: sucA.
(5) [Dihydrolipoyllysine-residue succinyltransferase] S-succinyldihydrolipoyllysine => Succinyl-CoA + Enzyme N6-(dihydrolipoyl)lysine. Succinyl-CoA + Enzyme N6-(dihydrolipoyl)lysine <=> CoA + [Dihydrolipoyllysine-residue succinyltransferase] S-succinyldihydrolipoyllysine (R02570, EC 2.3.1.61). Catalysed by 2-oxoglutarate dehydrogenase E2 component (dihydrolipoamide succinyltransferase): sucB (NCTC13334_01748).
(6) Enzyme N6-(dihydrolipoyl)lysine => Enzyme N6-(lipoyl)lysine. Enzyme N6-(dihydrolipoyl)lysine + NAD+ <=> Enzyme N6-(lipoyl)lysine + NADH + H+ (R07618, EC 1.8.1.4). Catalysed by dihydrolipoyl dehydrogenase: lpdA (NCTC13334_01350).
(7) Succinyl-CoA <=> Succinate. ATP + Succinate + CoA <=> ADP + Orthophosphate + Succinyl-CoA (R00405, EC 6.2.1.5). Catalysed by succinyl-CoA synthetase alpha subunit: sucD (NCTC13334_01814); succinyl-CoA synthetase beta subunit: sucC (NCTC13334_01815).
(8) Succinate <=> Fumarate. Quinone + Succinate <=> Hydroquinone + Fumarate (R02164, EC 1.3.5.1). Catalysed by succinate dehydrogenase iron-sulfur subunit: frdB (NCTC13334_00172); succinate dehydrogenase subunit C: frdC (NCTC13334_00173); succinate dehydrogenase subunit D: frdD (NCTC13334_00174).
(9) Fumarate <=> (S)-Malate. (S)-Malate <=> Fumarate + H2O (R01082, EC 4.2.1.2). Catalysed by fumarate hydratase, class II: fumC (NCTC13334_01793).
(10) (S)-Malate <=> Oxaloacetate. Reaction R00342 (mdh), as in step 2 of module M00168.

## Formaldehyde assimilation, serine pathway (module M00346, partly present)
(1) Glycine => L-Serine. 5,10-Methylenetetrahydrofolate + Glycine + H2O <=> Tetrahydrofolate + L-Serine (R00945, EC 2.1.2.1). Catalysed by glycine hydroxymethyltransferase: glyA (NCTC13334_00061).
(2) L-Serine => Hydroxypyruvate. Reaction R00588. No gene is listed for this step.
(3) Hydroxypyruvate => D-Glycerate. D-Glycerate + NAD+ <=> Hydroxypyruvate + NADH + H+ (R01388, EC 1.1.1.29). Catalysed by glycerate dehydrogenase: NCTC13334_01864.
(4) D-Glycerate => 2-Phospho-D-glycerate. Reaction R08572. No gene is listed for this step.
(5) 2-Phospho-D-glycerate <=> Phosphoenolpyruvate. Reaction R00658 (eno), as in step 5 of module M00002.
(6) Phosphoenolpyruvate => Oxaloacetate. Reaction R00345 (ppc), as in step 1 of module M00168.
(7) Oxaloacetate <=> (S)-Malate. Reaction R00342 (mdh), as in step 2 of module M00168.
(8) (S)-Malate => L-Malyl-CoA. Reaction R01256. No gene is listed for this step.
(9) L-Malyl-CoA <=> Glyoxylate. Reaction R00473. No gene is listed for this step.
(10) Glyoxylate => Glycine. Reaction R00588. No gene is listed for this step.

## Further reactions
Acetyl-CoA => Malonyl-CoA. ATP + Acetyl-CoA + HCO3- <=> ADP + Orthophosphate + Malonyl-CoA (R00742, EC 6.4.1.2). Catalysed by acetyl-CoA carboxylase, biotin carboxylase subunit: accC (NCTC13334_00886); acetyl-CoA carboxylase carboxyl transferase subunit alpha: accA (NCTC13334_01992); acetyl-CoA carboxylase carboxyl transferase subunit beta: accD_2 (NCTC13334_01546); acetyl-CoA carboxylase biotin carboxyl carrier protein: accB (NCTC13334_00885).
D-Fructose 6-phosphate => D-Fructose 1,6-bisphosphate. ATP + D-Fructose 6-phosphate <=> ADP + D-Fructose 1,6-bisphosphate (R00756, EC 2.7.1.11). Catalysed by 6-phosphofructokinase 1: pfkA (NCTC13334_02026).
Glycine => Ammonia. Glycine + Tetrahydrofolate + NAD+ <=> 5,10-Methylenetetrahydrofolate + Ammonia + CO2 + NADH + H+ (R01221, EC 1.4.1.27). Catalysed by dihydrolipoyl dehydrogenase: lpdA.
CO2 => Formate. CO2 + Hydrogen <=> Formate (R12754, EC 1.17.98.5). Catalysed by formate dehydrogenase (hydrogenase) / hydrogen-dependent carbon dioxide reductase: fdhF (NCTC13334_00723).
10-Formyltetrahydrofolate => 5,10-Methenyltetrahydrofolate. 5,10-Methenyltetrahydrofolate + H2O <=> 10-Formyltetrahydrofolate + H+ (R01655, EC 3.5.4.9). Catalysed by methylenetetrahydrofolate dehydrogenase (NADP+) / methenyltetrahydrofolate cyclohydrolase: folD (NCTC13334_00260).
5,10-Methenyltetrahydrofolate => 5,10-Methylenetetrahydrofolate. 5,10-Methylenetetrahydrofolate + NADP+ <=> 5,10-Methenyltetrahydrofolate + NADPH (R01220, EC 1.5.1.5). Catalysed by methylenetetrahydrofolate dehydrogenase (NADP+) / methenyltetrahydrofolate cyclohydrolase: folD.
5,10-Methylenetetrahydrofolate => 5-Methyltetrahydrofolate. 5-Methyltetrahydrofolate + NAD+ <=> 5,10-Methylenetetrahydrofolate + NADH + H+ (R07168, EC 1.5.1.54). Catalysed by methylenetetrahydrofolate reductase (NADH): metF (NCTC13334_01479).
Oxaloacetate => Phosphoenolpyruvate. ATP + Oxaloacetate <=> ADP + Phosphoenolpyruvate + CO2 (R00341, EC 4.1.1.49). Catalysed by phosphoenolpyruvate carboxykinase (ATP): pckA (NCTC13334_00691).
(S)-Malate <=> Pyruvate + CO2. (S)-Malate + NADP+ <=> Pyruvate + CO2 + NADPH + H+ (R00216, EC 1.1.1.40). Catalysed by malate dehydrogenase (oxaloacetate-decarboxylating)(NADP+): maeB (NCTC13334_01890).
Dihydrolipoylprotein => Lipoylprotein. Dihydrolipoylprotein + NAD+ <=> Lipoylprotein + NADH + H+ (R03815, EC 1.8.1.4). Catalysed by dihydrolipoyl dehydrogenase: lpdA.
D-Ribose 5-phosphate <=> 5-Phospho-alpha-D-ribose 1-diphosphate. ATP + D-Ribose 5-phosphate <=> AMP + 5-Phospho-alpha-D-ribose 1-diphosphate (R01049, EC 2.7.6.1). Catalysed by ribose-phosphate pyrophosphokinase: prsA (NCTC13334_01518).
(Z)-But-2-ene-1,2,3-tricarboxylate <=> (2S,3R)-3-Hydroxybutane-1,2,3-tricarboxylate. (2S,3R)-3-Hydroxybutane-1,2,3-tricarboxylate <=> (Z)-But-2-ene-1,2,3-tricarboxylate + H2O (R04425, EC 4.2.1.99). Catalysed by aconitate hydratase 2 / 2-methylisocitrate dehydratase: acnB.
Pyruvate => Acetyl-CoA. Pyruvate + CoA + NAD+ <=> Acetyl-CoA + CO2 + NADH + H+ (R00209, EC 1.2.1.104). Catalysed by pyruvate dehydrogenase E1 component: aceE (NCTC13334_01348); dihydrolipoyl dehydrogenase: lpdA; pyruvate dehydrogenase E2 component (dihydrolipoyllysine-residue acetyltransferase): aceF (NCTC13334_01349).
2-Oxoglutarate => Succinyl-CoA. 2-Oxoglutarate + CoA + NAD+ <=> Succinyl-CoA + CO2 + NADH + H+ (R08549, EC 1.2.1.105). Catalysed by 2-oxoglutarate dehydrogenase E1 component: sucA; dihydrolipoyl dehydrogenase: lpdA; 2-oxoglutarate dehydrogenase E2 component (dihydrolipoamide succinyltransferase): sucB.
alpha-D-Glucose 6-phosphate <=> beta-D-Fructose 6-phosphate (R02740, EC 5.3.1.9). Catalysed by glucose-6-phosphate isomerase: pgi.
L-Serine => Ammonia + Pyruvate. L-Serine <=> Pyruvate + Ammonia (R00220, EC 4.3.1.17, 4.3.1.19). Catalysed by L-serine dehydratase: sdaB (NCTC13334_00168); threonine dehydratase: ilvA (NCTC13334_00663).
Ammonia => Carbamoyl phosphate. ATP + Ammonia + HCO3- <=> ADP + Carbamoyl phosphate + H2O (R00150, EC 2.7.2.2). Catalysed by carbamate kinase: arcC1 (NCTC13334_00794).
Formate => CO2. Formate + NAD+ <=> H+ + CO2 + NADH (R00519, EC 1.17.1.9). Catalysed by formate dehydrogenase iron-sulfur subunit: fdoH_3 (NCTC13334_01840); formate dehydrogenase subunit gamma: fdxI (NCTC13334_01841).
D-Gluconic acid => 6-Phospho-D-gluconate. ATP + D-Gluconic acid <=> ADP + 6-Phospho-D-gluconate (R01737, EC 2.7.1.12). Catalysed by gluconokinase: glk (NCTC13334_01228).

## Modules complete in this genome
Serine biosynthesis, glycerate-3P => serine (M00020)
Cysteine biosynthesis, serine => cysteine (M00021)
Citrate cycle, first carbon oxidation, oxaloacetate => 2-oxoglutarate (M00010)
Glycolysis, core module involving three-carbon compounds (M00002)
Pentose phosphate pathway (Pentose phosphate cycle) (M00004)
PRPP biosynthesis, ribose-5P => PRPP (M00005)
Pentose phosphate pathway, oxidative phase, glucose-6P => ribulose-5P (M00006)
Pentose phosphate pathway, non-oxidative phase, fructose-6P => ribose-5P (M00007)
Phosphate acetyltransferase-acetate kinase pathway, acetyl-CoA => acetate (M00579)
CAM (Crassulacean acid metabolism), dark (M00168)
Pyruvate oxidation, pyruvate => acetyl-CoA (M00307)
